Phosphoglycerolipid metabolism in an organism or community that the file does not name (part 4 of 5)
Subsystem of iMK_draft05 (jdtibochab/sensitivityAnalysis), a genome-scale metabolic model of an organism or community that the file does not name. It holds 502 reactions and 28 genes.
The model file names no subsystems; reactions are grouped by the subsystem or pathway that their identifiers have in BiGG, VMH, KEGG or MetaCyc, so a group may be only a fragment of its pathway.

299. 2-lysophosphatidylcholine O-acyl transferase (16:1(9Z)/20:4(5Z,8Z,11Z,14Z)) (LPCAT_HDE_ARA_sn2_c)
   1-16:1(9Z)-2-lysophosphatidylcholine + C20:4-CoA => Coenzyme A + Phosphatidylcholine(16:1(9Z)/20:4(5Z,8Z,11Z,14Z))  (cytosol)
   Genes: CylT014181-RA
   Note: Reaction included by getModelFromHomology

300. 2-lysophosphatidylcholine O-acyl transferase (18:0/14:0) (LPCAT_STC_MYRS_sn2_c)
   1-18:0-2-lysophosphatidylcholine + Tetradecanoyl-CoA (n-C14:0CoA) => Coenzyme A + Phosphatidylcholine(18:0/14:0)  (cytosol)
   Genes: CylT014181-RA
   Note: Reaction included by getModelFromHomology

301. 2-lysophosphatidylcholine O-acyl transferase (18:0/16:0) (LPCAT_STC_PALM_sn2_c)
   1-18:0-2-lysophosphatidylcholine + Palmitoyl-CoA (n-C16:0CoA) => Coenzyme A + Phosphatidylcholine(18:0/16:0)  (cytosol)
   Genes: CylT014181-RA
   Note: Reaction included by getModelFromHomology

302. 2-lysophosphatidylcholine O-acyl transferase (18:0/16:1(9Z)) (LPCAT_STC_HDE_sn2_c)
   1-18:0-2-lysophosphatidylcholine + Hexadecenoyl-CoA (n-C16:1CoA) => Coenzyme A + Phosphatidylcholine(18:0/16:1(9Z))  (cytosol)
   Genes: CylT014181-RA
   Note: Reaction included by getModelFromHomology

303. 2-lysophosphatidylcholine O-acyl transferase (18:0/18:0) (LPCAT_STC_STC_sn2_c)
   1-18:0-2-lysophosphatidylcholine + Octadecanoyl-coa => Coenzyme A + Phosphatidylcholine(18:0/18:0)  (cytosol)
   Genes: CylT014181-RA
   Note: Reaction included by getModelFromHomology

304. 2-lysophosphatidylcholine O-acyl transferase (18:0/18:1(9Z)) (LPCAT_STC_OLE_sn2_c)
   1-18:0-2-lysophosphatidylcholine + Octadecenoyl-CoA (n-C18:1CoA) => Coenzyme A + Phosphatidylcholine(18:0/18:1(9Z))  (cytosol)
   Genes: CylT014181-RA
   Note: Reaction included by getModelFromHomology

305. 2-lysophosphatidylcholine O-acyl transferase (18:0/18:2(9Z,12Z)) (LPCAT_STC_LNA_sn2_c)
   1-18:0-2-lysophosphatidylcholine + Linoleic coenzyme A => Coenzyme A + Phosphatidylcholine(18:0/18:2(9Z,12Z))  (cytosol)
   Genes: CylT014181-RA
   Note: Reaction included by getModelFromHomology

306. 2-lysophosphatidylcholine O-acyl transferase (18:0/18:3(9Z,12Z,15Z)) (LPCAT_STC_ALNA_sn2_c)
   1-18:0-2-lysophosphatidylcholine + Alpha-Linolenoyl-CoA => Coenzyme A + Phosphatidylcholine(18:0/18:3(9Z,12Z,15Z))  (cytosol)
   Genes: CylT014181-RA
   Note: Reaction included by getModelFromHomology

307. 2-lysophosphatidylcholine O-acyl transferase (18:0/18:3(6Z,9Z,12Z)) (LPCAT_STC_GLNA_sn2_c)
   1-18:0-2-lysophosphatidylcholine + Gamma-linolenoyl-CoA => Coenzyme A + Phosphatidylcholine(18:0/18:3(6Z,9Z,12Z))  (cytosol)
   Genes: CylT014181-RA
   Note: Reaction included by getModelFromHomology

308. 2-lysophosphatidylcholine O-acyl transferase (18:0/20:5(5Z,8Z,11Z,14Z,17Z)) (LPCAT_STC_EPA_sn2_c)
   1-18:0-2-lysophosphatidylcholine + Timnodonyl coenzyme A => Coenzyme A + Phosphatidylcholine(18:0/20:5(5Z,8Z,11Z,14Z,17Z))  (cytosol)
   Genes: CylT014181-RA
   Note: Reaction included by getModelFromHomology

309. 2-lysophosphatidylcholine O-acyl transferase (18:0/22:6(4Z,7Z,10Z,13Z,16Z,19Z)) (LPCAT_STC_DHA_sn2_c)
   1-18:0-2-lysophosphatidylcholine + Cervonyl coenzyme A => Coenzyme A + Phosphatidylcholine(18:0/22:6(4Z,7Z,10Z,13Z,16Z,19Z))  (cytosol)
   Genes: CylT014181-RA
   Note: Reaction included by getModelFromHomology

310. 2-lysophosphatidylcholine O-acyl transferase (18:0/20:4(5Z,8Z,11Z,14Z)) (LPCAT_STC_ARA_sn2_c)
   1-18:0-2-lysophosphatidylcholine + C20:4-CoA => Coenzyme A + Phosphatidylcholine(18:0/20:4(5Z,8Z,11Z,14Z))  (cytosol)
   Genes: CylT014181-RA
   Note: Reaction included by getModelFromHomology

311. 2-lysophosphatidylcholine O-acyl transferase (18:2(9Z,12Z)/14:0) (LPCAT_LNA_MYRS_sn2_c)
   1-18:2(9Z,12Z)-2-lysophosphatidylcholine + Tetradecanoyl-CoA (n-C14:0CoA) => Coenzyme A + Phosphatidylcholine(18:2(9Z,12Z)/14:0)  (cytosol)
   Genes: CylT014181-RA
   Note: Reaction included by getModelFromHomology

312. 2-lysophosphatidylcholine O-acyl transferase (18:2(9Z,12Z)/16:0) (LPCAT_LNA_PALM_sn2_c)
   1-18:2(9Z,12Z)-2-lysophosphatidylcholine + Palmitoyl-CoA (n-C16:0CoA) => Coenzyme A + Phosphatidylcholine(18:2(9Z,12Z)/16:0)  (cytosol)
   Genes: CylT014181-RA
   Note: Reaction included by getModelFromHomology

313. 2-lysophosphatidylcholine O-acyl transferase (18:2(9Z,12Z)/16:1(9Z)) (LPCAT_LNA_HDE_sn2_c)
   1-18:2(9Z,12Z)-2-lysophosphatidylcholine + Hexadecenoyl-CoA (n-C16:1CoA) => Coenzyme A + Phosphatidylcholine(18:2(9Z,12Z)/16:1(9Z))  (cytosol)
   Genes: CylT014181-RA
   Note: Reaction included by getModelFromHomology

314. 2-lysophosphatidylcholine O-acyl transferase (18:2(9Z,12Z)/18:0) (LPCAT_LNA_STC_sn2_c)
   1-18:2(9Z,12Z)-2-lysophosphatidylcholine + Octadecanoyl-coa => Coenzyme A + Phosphatidylcholine(18:2(9Z,12Z)/18:0)  (cytosol)
   Genes: CylT014181-RA
   Note: Reaction included by getModelFromHomology

315. 2-lysophosphatidylcholine O-acyl transferase (18:2(9Z,12Z)/18:1(9Z)) (LPCAT_LNA_OLE_sn2_c)
   1-18:2(9Z,12Z)-2-lysophosphatidylcholine + Octadecenoyl-CoA (n-C18:1CoA) => Coenzyme A + Phosphatidylcholine(18:2(9Z,12Z)/18:1(9Z))  (cytosol)
   Genes: CylT014181-RA
   Note: Reaction included by getModelFromHomology

316. 2-lysophosphatidylcholine O-acyl transferase (18:2(9Z,12Z)/18:2(9Z,12Z)) (LPCAT_LNA_LNA_sn2_c)
   1-18:2(9Z,12Z)-2-lysophosphatidylcholine + Linoleic coenzyme A => Coenzyme A + Phosphatidylcholine(18:2(9Z,12Z)/18:2(9Z,12Z))  (cytosol)
   Genes: CylT014181-RA
   Note: Reaction included by getModelFromHomology

317. 2-lysophosphatidylcholine O-acyl transferase (18:2(9Z,12Z)/18:3(9Z,12Z,15Z)) (LPCAT_LNA_ALNA_sn2_c)
   1-18:2(9Z,12Z)-2-lysophosphatidylcholine + Alpha-Linolenoyl-CoA => Coenzyme A + Phosphatidylcholine(18:2(9Z,12Z)/18:3(9Z,12Z,15Z))  (cytosol)
   Genes: CylT014181-RA
   Note: Reaction included by getModelFromHomology

318. 2-lysophosphatidylcholine O-acyl transferase (18:2(9Z,12Z)/18:3(6Z,9Z,12Z)) (LPCAT_LNA_GLNA_sn2_c)
   1-18:2(9Z,12Z)-2-lysophosphatidylcholine + Gamma-linolenoyl-CoA => Coenzyme A + Phosphatidylcholine(18:2(9Z,12Z)/18:3(6Z,9Z,12Z))  (cytosol)
   Genes: CylT014181-RA
   Note: Reaction included by getModelFromHomology

319. 2-lysophosphatidylcholine O-acyl transferase (18:2(9Z,12Z)/20:5(5Z,8Z,11Z,14Z,17Z)) (LPCAT_LNA_EPA_sn2_c)
   1-18:2(9Z,12Z)-2-lysophosphatidylcholine + Timnodonyl coenzyme A => Coenzyme A + Phosphatidylcholine(18:2(9Z,12Z)/20:5(5Z,8Z,11Z,14Z,17Z))  (cytosol)
   Genes: CylT014181-RA
   Note: Reaction included by getModelFromHomology

320. 2-lysophosphatidylcholine O-acyl transferase (18:2(9Z,12Z)/22:6(4Z,7Z,10Z,13Z,16Z,19Z)) (LPCAT_LNA_DHA_sn2_c)
   1-18:2(9Z,12Z)-2-lysophosphatidylcholine + Cervonyl coenzyme A => Coenzyme A + Phosphatidylcholine(18:2(9Z,12Z)/22:6(4Z,7Z,10Z,13Z,16Z,19Z))  (cytosol)
   Genes: CylT014181-RA
   Note: Reaction included by getModelFromHomology

321. 2-lysophosphatidylcholine O-acyl transferase (18:2(9Z,12Z)/20:4(5Z,8Z,11Z,14Z)) (LPCAT_LNA_ARA_sn2_c)
   1-18:2(9Z,12Z)-2-lysophosphatidylcholine + C20:4-CoA => Coenzyme A + Phosphatidylcholine(18:2(9Z,12Z)/20:4(5Z,8Z,11Z,14Z))  (cytosol)
   Genes: CylT014181-RA
   Note: Reaction included by getModelFromHomology

322. 2-lysophosphatidylcholine O-acyl transferase (18:1(9Z)/14:0) (LPCAT_OLE_MYRS_sn2_c)
   1-18:1(9Z)-2-lysophosphatidylcholine + Tetradecanoyl-CoA (n-C14:0CoA) => Coenzyme A + Phosphatidylcholine(18:1(9Z)/14:0)  (cytosol)
   Genes: CylT014181-RA
   Note: Reaction included by getModelFromHomology

323. 2-lysophosphatidylcholine O-acyl transferase (18:1(9Z)/16:0) (LPCAT_OLE_PALM_sn2_c)
   1-18:1(9Z)-2-lysophosphatidylcholine + Palmitoyl-CoA (n-C16:0CoA) => Coenzyme A + Phosphatidylcholine(18:1(9Z)/16:0)  (cytosol)
   Genes: CylT014181-RA
   Note: Reaction included by getModelFromHomology

324. 2-lysophosphatidylcholine O-acyl transferase (18:1(9Z)/16:1(9Z)) (LPCAT_OLE_HDE_sn2_c)
   1-18:1(9Z)-2-lysophosphatidylcholine + Hexadecenoyl-CoA (n-C16:1CoA) => Coenzyme A + Phosphatidylcholine(18:1(9Z)/16:1(9Z))  (cytosol)
   Genes: CylT014181-RA
   Note: Reaction included by getModelFromHomology

325. 2-lysophosphatidylcholine O-acyl transferase (18:1(9Z)/18:0) (LPCAT_OLE_STC_sn2_c)
   1-18:1(9Z)-2-lysophosphatidylcholine + Octadecanoyl-coa => Coenzyme A + Phosphatidylcholine(18:1(9Z)/18:0)  (cytosol)
   Genes: CylT014181-RA
   Note: Reaction included by getModelFromHomology

326. 2-lysophosphatidylcholine O-acyl transferase (18:1(9Z)/18:1(9Z)) (LPCAT_OLE_OLE_sn2_c)
   1-18:1(9Z)-2-lysophosphatidylcholine + Octadecenoyl-CoA (n-C18:1CoA) => Coenzyme A + Phosphatidylcholine(18:1(9Z)/18:1(9Z))  (cytosol)
   Genes: CylT014181-RA
   Note: Reaction included by getModelFromHomology

327. 2-lysophosphatidylcholine O-acyl transferase (18:1(9Z)/18:2(9Z,12Z)) (LPCAT_OLE_LNA_sn2_c)
   1-18:1(9Z)-2-lysophosphatidylcholine + Linoleic coenzyme A => Coenzyme A + Phosphatidylcholine(18:1(9Z)/18:2(9Z,12Z))  (cytosol)
   Genes: CylT014181-RA
   Note: Reaction included by getModelFromHomology

328. 2-lysophosphatidylcholine O-acyl transferase (18:1(9Z)/18:3(9Z,12Z,15Z)) (LPCAT_OLE_ALNA_sn2_c)
   1-18:1(9Z)-2-lysophosphatidylcholine + Alpha-Linolenoyl-CoA => Coenzyme A + Phosphatidylcholine(18:1(9Z)/18:3(9Z,12Z,15Z))  (cytosol)
   Genes: CylT014181-RA
   Note: Reaction included by getModelFromHomology

329. 2-lysophosphatidylcholine O-acyl transferase (18:1(9Z)/18:3(6Z,9Z,12Z)) (LPCAT_OLE_GLNA_sn2_c)
   1-18:1(9Z)-2-lysophosphatidylcholine + Gamma-linolenoyl-CoA => Coenzyme A + Phosphatidylcholine(18:1(9Z)/18:3(6Z,9Z,12Z))  (cytosol)
   Genes: CylT014181-RA
   Note: Reaction included by getModelFromHomology

330. 2-lysophosphatidylcholine O-acyl transferase (18:1(9Z)/20:5(5Z,8Z,11Z,14Z,17Z)) (LPCAT_OLE_EPA_sn2_c)
   1-18:1(9Z)-2-lysophosphatidylcholine + Timnodonyl coenzyme A => Coenzyme A + Phosphatidylcholine(18:1(9Z)/20:5(5Z,8Z,11Z,14Z,17Z))  (cytosol)
   Genes: CylT014181-RA
   Note: Reaction included by getModelFromHomology

331. 2-lysophosphatidylcholine O-acyl transferase (18:1(9Z)/22:6(4Z,7Z,10Z,13Z,16Z,19Z)) (LPCAT_OLE_DHA_sn2_c)
   1-18:1(9Z)-2-lysophosphatidylcholine + Cervonyl coenzyme A => Coenzyme A + Phosphatidylcholine(18:1(9Z)/22:6(4Z,7Z,10Z,13Z,16Z,19Z))  (cytosol)
   Genes: CylT014181-RA
   Note: Reaction included by getModelFromHomology

332. 2-lysophosphatidylcholine O-acyl transferase (18:1(9Z)/20:4(5Z,8Z,11Z,14Z)) (LPCAT_OLE_ARA_sn2_c)
   1-18:1(9Z)-2-lysophosphatidylcholine + C20:4-CoA => Coenzyme A + Phosphatidylcholine(18:1(9Z)/20:4(5Z,8Z,11Z,14Z))  (cytosol)
   Genes: CylT014181-RA
   Note: Reaction included by getModelFromHomology

333. 2-lysophosphatidylcholine O-acyl transferase (20:5(5Z,8Z,11Z,14Z,17Z)/14:0) (LPCAT_EPA_MYRS_sn2_c)
   1-20:5(5Z,8Z,11Z,14Z,17Z)-2-lysophosphatidylcholine + Tetradecanoyl-CoA (n-C14:0CoA) => Coenzyme A + Phosphatidylcholine(20:5(5Z,8Z,11Z,14Z,17Z)/14:0)  (cytosol)
   Genes: CylT014181-RA
   Note: Reaction included by getModelFromHomology

334. 2-lysophosphatidylcholine O-acyl transferase (20:5(5Z,8Z,11Z,14Z,17Z)/16:0) (LPCAT_EPA_PALM_sn2_c)
   1-20:5(5Z,8Z,11Z,14Z,17Z)-2-lysophosphatidylcholine + Palmitoyl-CoA (n-C16:0CoA) => Coenzyme A + Phosphatidylcholine(20:5(5Z,8Z,11Z,14Z,17Z)/16:0)  (cytosol)
   Genes: CylT014181-RA
   Note: Reaction included by getModelFromHomology

335. 2-lysophosphatidylcholine O-acyl transferase (20:5(5Z,8Z,11Z,14Z,17Z)/16:1(9Z)) (LPCAT_EPA_HDE_sn2_c)
   1-20:5(5Z,8Z,11Z,14Z,17Z)-2-lysophosphatidylcholine + Hexadecenoyl-CoA (n-C16:1CoA) => Coenzyme A + Phosphatidylcholine(20:5(5Z,8Z,11Z,14Z,17Z)/16:1(9Z))  (cytosol)
   Genes: CylT014181-RA
   Note: Reaction included by getModelFromHomology

336. 2-lysophosphatidylcholine O-acyl transferase (20:5(5Z,8Z,11Z,14Z,17Z)/18:0) (LPCAT_EPA_STC_sn2_c)
   1-20:5(5Z,8Z,11Z,14Z,17Z)-2-lysophosphatidylcholine + Octadecanoyl-coa => Coenzyme A + Phosphatidylcholine(20:5(5Z,8Z,11Z,14Z,17Z)/18:0)  (cytosol)
   Genes: CylT014181-RA
   Note: Reaction included by getModelFromHomology

337. 2-lysophosphatidylcholine O-acyl transferase (20:5(5Z,8Z,11Z,14Z,17Z)/18:1(9Z)) (LPCAT_EPA_OLE_sn2_c)
   1-20:5(5Z,8Z,11Z,14Z,17Z)-2-lysophosphatidylcholine + Octadecenoyl-CoA (n-C18:1CoA) => Coenzyme A + Phosphatidylcholine(20:5(5Z,8Z,11Z,14Z,17Z)/18:1(9Z))  (cytosol)
   Genes: CylT014181-RA
   Note: Reaction included by getModelFromHomology

338. 2-lysophosphatidylcholine O-acyl transferase (20:5(5Z,8Z,11Z,14Z,17Z)/18:2(9Z,12Z)) (LPCAT_EPA_LNA_sn2_c)
   1-20:5(5Z,8Z,11Z,14Z,17Z)-2-lysophosphatidylcholine + Linoleic coenzyme A => Coenzyme A + Phosphatidylcholine(20:5(5Z,8Z,11Z,14Z,17Z)/18:2(9Z,12Z))  (cytosol)
   Genes: CylT014181-RA
   Note: Reaction included by getModelFromHomology

339. 2-lysophosphatidylcholine O-acyl transferase (20:5(5Z,8Z,11Z,14Z,17Z)/18:3(9Z,12Z,15Z)) (LPCAT_EPA_ALNA_sn2_c)
   1-20:5(5Z,8Z,11Z,14Z,17Z)-2-lysophosphatidylcholine + Alpha-Linolenoyl-CoA => Coenzyme A + Phosphatidylcholine(20:5(5Z,8Z,11Z,14Z,17Z)/18:3(9Z,12Z,15Z))  (cytosol)
   Genes: CylT014181-RA
   Note: Reaction included by getModelFromHomology

340. 2-lysophosphatidylcholine O-acyl transferase (20:5(5Z,8Z,11Z,14Z,17Z)/18:3(6Z,9Z,12Z)) (LPCAT_EPA_GLNA_sn2_c)
   1-20:5(5Z,8Z,11Z,14Z,17Z)-2-lysophosphatidylcholine + Gamma-linolenoyl-CoA => Coenzyme A + Phosphatidylcholine(20:5(5Z,8Z,11Z,14Z,17Z)/18:3(6Z,9Z,12Z))  (cytosol)
   Genes: CylT014181-RA
   Note: Reaction included by getModelFromHomology

341. 2-lysophosphatidylcholine O-acyl transferase (20:5(5Z,8Z,11Z,14Z,17Z)/20:5(5Z,8Z,11Z,14Z,17Z)) (LPCAT_EPA_EPA_sn2_c)
   1-20:5(5Z,8Z,11Z,14Z,17Z)-2-lysophosphatidylcholine + Timnodonyl coenzyme A => Coenzyme A + Phosphatidylcholine(20:5(5Z,8Z,11Z,14Z,17Z)/20:5(5Z,8Z,11Z,14Z,17Z))  (cytosol)
   Genes: CylT014181-RA
   Note: Reaction included by getModelFromHomology

342. 2-lysophosphatidylcholine O-acyl transferase (20:5(5Z,8Z,11Z,14Z,17Z)/22:6(4Z,7Z,10Z,13Z,16Z,19Z)) (LPCAT_EPA_DHA_sn2_c)
   1-20:5(5Z,8Z,11Z,14Z,17Z)-2-lysophosphatidylcholine + Cervonyl coenzyme A => Coenzyme A + Phosphatidylcholine(20:5(5Z,8Z,11Z,14Z,17Z)/22:6(4Z,7Z,10Z,13Z,16Z,19Z))  (cytosol)
   Genes: CylT014181-RA
   Note: Reaction included by getModelFromHomology

343. 2-lysophosphatidylcholine O-acyl transferase (20:5(5Z,8Z,11Z,14Z,17Z)/20:4(5Z,8Z,11Z,14Z)) (LPCAT_EPA_ARA_sn2_c)
   1-20:5(5Z,8Z,11Z,14Z,17Z)-2-lysophosphatidylcholine + C20:4-CoA => Coenzyme A + Phosphatidylcholine(20:5(5Z,8Z,11Z,14Z,17Z)/20:4(5Z,8Z,11Z,14Z))  (cytosol)
   Genes: CylT014181-RA
   Note: Reaction included by getModelFromHomology

344. 2-lysophosphatidylcholine O-acyl transferase (22:6(4Z,7Z,10Z,13Z,16Z,19Z)/14:0) (LPCAT_DHA_MYRS_sn2_c)
   1-22:6(4Z,7Z,10Z,13Z,16Z,19Z)-2-lysophosphatidylcholine + Tetradecanoyl-CoA (n-C14:0CoA) => Coenzyme A + Phosphatidylcholine(22:6(4Z,7Z,10Z,13Z,16Z,19Z)/14:0)  (cytosol)
   Genes: CylT014181-RA
   Note: Reaction included by getModelFromHomology

345. 2-lysophosphatidylcholine O-acyl transferase (22:6(4Z,7Z,10Z,13Z,16Z,19Z)/16:0) (LPCAT_DHA_PALM_sn2_c)
   1-22:6(4Z,7Z,10Z,13Z,16Z,19Z)-2-lysophosphatidylcholine + Palmitoyl-CoA (n-C16:0CoA) => Coenzyme A + Phosphatidylcholine(22:6(4Z,7Z,10Z,13Z,16Z,19Z)/16:0)  (cytosol)
   Genes: CylT014181-RA
   Note: Reaction included by getModelFromHomology

346. 2-lysophosphatidylcholine O-acyl transferase (22:6(4Z,7Z,10Z,13Z,16Z,19Z)/16:1(9Z)) (LPCAT_DHA_HDE_sn2_c)
   1-22:6(4Z,7Z,10Z,13Z,16Z,19Z)-2-lysophosphatidylcholine + Hexadecenoyl-CoA (n-C16:1CoA) => Coenzyme A + Phosphatidylcholine(22:6(4Z,7Z,10Z,13Z,16Z,19Z)/16:1(9Z))  (cytosol)
   Genes: CylT014181-RA
   Note: Reaction included by getModelFromHomology

347. 2-lysophosphatidylcholine O-acyl transferase (22:6(4Z,7Z,10Z,13Z,16Z,19Z)/18:0) (LPCAT_DHA_STC_sn2_c)
   1-22:6(4Z,7Z,10Z,13Z,16Z,19Z)-2-lysophosphatidylcholine + Octadecanoyl-coa => Coenzyme A + Phosphatidylcholine(22:6(4Z,7Z,10Z,13Z,16Z,19Z)/18:0)  (cytosol)
   Genes: CylT014181-RA
   Note: Reaction included by getModelFromHomology

348. 2-lysophosphatidylcholine O-acyl transferase (22:6(4Z,7Z,10Z,13Z,16Z,19Z)/18:1(9Z)) (LPCAT_DHA_OLE_sn2_c)
   1-22:6(4Z,7Z,10Z,13Z,16Z,19Z)-2-lysophosphatidylcholine + Octadecenoyl-CoA (n-C18:1CoA) => Coenzyme A + Phosphatidylcholine(22:6(4Z,7Z,10Z,13Z,16Z,19Z)/18:1(9Z))  (cytosol)
   Genes: CylT014181-RA
   Note: Reaction included by getModelFromHomology

349. 2-lysophosphatidylcholine O-acyl transferase (22:6(4Z,7Z,10Z,13Z,16Z,19Z)/18:2(9Z,12Z)) (LPCAT_DHA_LNA_sn2_c)
   1-22:6(4Z,7Z,10Z,13Z,16Z,19Z)-2-lysophosphatidylcholine + Linoleic coenzyme A => Coenzyme A + Phosphatidylcholine(22:6(4Z,7Z,10Z,13Z,16Z,19Z)/18:2(9Z,12Z))  (cytosol)
   Genes: CylT014181-RA
   Note: Reaction included by getModelFromHomology

350. 2-lysophosphatidylcholine O-acyl transferase (22:6(4Z,7Z,10Z,13Z,16Z,19Z)/18:3(9Z,12Z,15Z)) (LPCAT_DHA_ALNA_sn2_c)
   1-22:6(4Z,7Z,10Z,13Z,16Z,19Z)-2-lysophosphatidylcholine + Alpha-Linolenoyl-CoA => Coenzyme A + Phosphatidylcholine(22:6(4Z,7Z,10Z,13Z,16Z,19Z)/18:3(9Z,12Z,15Z))  (cytosol)
   Genes: CylT014181-RA
   Note: Reaction included by getModelFromHomology

351. 2-lysophosphatidylcholine O-acyl transferase (22:6(4Z,7Z,10Z,13Z,16Z,19Z)/18:3(6Z,9Z,12Z)) (LPCAT_DHA_GLNA_sn2_c)
   1-22:6(4Z,7Z,10Z,13Z,16Z,19Z)-2-lysophosphatidylcholine + Gamma-linolenoyl-CoA => Coenzyme A + Phosphatidylcholine(22:6(4Z,7Z,10Z,13Z,16Z,19Z)/18:3(6Z,9Z,12Z))  (cytosol)
   Genes: CylT014181-RA
   Note: Reaction included by getModelFromHomology

352. 2-lysophosphatidylcholine O-acyl transferase (22:6(4Z,7Z,10Z,13Z,16Z,19Z)/20:5(5Z,8Z,11Z,14Z,17Z)) (LPCAT_DHA_EPA_sn2_c)
   1-22:6(4Z,7Z,10Z,13Z,16Z,19Z)-2-lysophosphatidylcholine + Timnodonyl coenzyme A => Coenzyme A + Phosphatidylcholine(22:6(4Z,7Z,10Z,13Z,16Z,19Z)/20:5(5Z,8Z,11Z,14Z,17Z))  (cytosol)
   Genes: CylT014181-RA
   Note: Reaction included by getModelFromHomology

353. 2-lysophosphatidylcholine O-acyl transferase (22:6(4Z,7Z,10Z,13Z,16Z,19Z)/22:6(4Z,7Z,10Z,13Z,16Z,19Z)) (LPCAT_DHA_DHA_sn2_c)
   1-22:6(4Z,7Z,10Z,13Z,16Z,19Z)-2-lysophosphatidylcholine + Cervonyl coenzyme A => Coenzyme A + Phosphatidylcholine(22:6(4Z,7Z,10Z,13Z,16Z,19Z)/22:6(4Z,7Z,10Z,13Z,16Z,19Z))  (cytosol)
   Genes: CylT014181-RA
   Note: Reaction included by getModelFromHomology

354. 2-lysophosphatidylcholine O-acyl transferase (22:6(4Z,7Z,10Z,13Z,16Z,19Z)/20:4(5Z,8Z,11Z,14Z)) (LPCAT_DHA_ARA_sn2_c)
   1-22:6(4Z,7Z,10Z,13Z,16Z,19Z)-2-lysophosphatidylcholine + C20:4-CoA => Coenzyme A + Phosphatidylcholine(22:6(4Z,7Z,10Z,13Z,16Z,19Z)/20:4(5Z,8Z,11Z,14Z))  (cytosol)
   Genes: CylT014181-RA
   Note: Reaction included by getModelFromHomology

355. 2-lysophosphatidylethanolamine O-acyl transferase (14:0/14:0) (LPEAT_MYRS_MYRS_sn2_c)
   1-Acyl-sn-glycero-3-phosphoethanolamine (n-C14:0) + Tetradecanoyl-CoA (n-C14:0CoA) => Coenzyme A + Phosphatidylethanolamine (ditetradecanoyl, n-C14:0)  (cytosol)
   Genes: CylT014181-RA
   Note: Reaction included by getModelFromHomology

356. 2-lysophosphatidylethanolamine O-acyl transferase (14:0/16:0) (LPEAT_MYRS_PALM_sn2_c)
   1-Acyl-sn-glycero-3-phosphoethanolamine (n-C14:0) + Palmitoyl-CoA (n-C16:0CoA) => Coenzyme A + Phosphatidylethanolamine(14:0/16:0)  (cytosol)
   Genes: CylT014181-RA
   Note: Reaction included by getModelFromHomology

357. 2-lysophosphatidylethanolamine O-acyl transferase (14:0/16:1(9Z)) (LPEAT_MYRS_HDE_sn2_c)
   1-Acyl-sn-glycero-3-phosphoethanolamine (n-C14:0) + Hexadecenoyl-CoA (n-C16:1CoA) => Coenzyme A + Phosphatidylethanolamine(14:0/16:1(9Z))  (cytosol)
   Genes: CylT014181-RA
   Note: Reaction included by getModelFromHomology

358. 2-lysophosphatidylethanolamine O-acyl transferase (14:0/18:0) (LPEAT_MYRS_STC_sn2_c)
   1-Acyl-sn-glycero-3-phosphoethanolamine (n-C14:0) + Octadecanoyl-coa => Coenzyme A + Phosphatidylethanolamine(14:0/18:0)  (cytosol)
   Genes: CylT014181-RA
   Note: Reaction included by getModelFromHomology

359. 2-lysophosphatidylethanolamine O-acyl transferase (14:0/18:1(9Z)) (LPEAT_MYRS_OLE_sn2_c)
   1-Acyl-sn-glycero-3-phosphoethanolamine (n-C14:0) + Octadecenoyl-CoA (n-C18:1CoA) => Coenzyme A + Phosphatidylethanolamine(14:0/18:1(9Z))  (cytosol)
   Genes: CylT014181-RA
   Note: Reaction included by getModelFromHomology

360. 2-lysophosphatidylethanolamine O-acyl transferase (14:0/18:2(9Z,12Z)) (LPEAT_MYRS_LNA_sn2_c)
   1-Acyl-sn-glycero-3-phosphoethanolamine (n-C14:0) + Linoleic coenzyme A => Coenzyme A + Phosphatidylethanolamine(14:0/18:2(9Z,12Z))  (cytosol)
   Genes: CylT014181-RA
   Note: Reaction included by getModelFromHomology

361. 2-lysophosphatidylethanolamine O-acyl transferase (14:0/18:3(9Z,12Z,15Z)) (LPEAT_MYRS_ALNA_sn2_c)
   1-Acyl-sn-glycero-3-phosphoethanolamine (n-C14:0) + Alpha-Linolenoyl-CoA => Coenzyme A + Phosphatidylethanolamine(14:0/18:3(9Z,12Z,15Z))  (cytosol)
   Genes: CylT014181-RA
   Note: Reaction included by getModelFromHomology

362. 2-lysophosphatidylethanolamine O-acyl transferase (14:0/18:3(6Z,9Z,12Z)) (LPEAT_MYRS_GLNA_sn2_c)
   1-Acyl-sn-glycero-3-phosphoethanolamine (n-C14:0) + Gamma-linolenoyl-CoA => Coenzyme A + Phosphatidylethanolamine(14:0/18:3(6Z,9Z,12Z))  (cytosol)
   Genes: CylT014181-RA
   Note: Reaction included by getModelFromHomology

363. 2-lysophosphatidylethanolamine O-acyl transferase (14:0/20:5(5Z,8Z,11Z,14Z,17Z)) (LPEAT_MYRS_EPA_sn2_c)
   1-Acyl-sn-glycero-3-phosphoethanolamine (n-C14:0) + Timnodonyl coenzyme A => Coenzyme A + Phosphatidylethanolamine(14:0/20:5(5Z,8Z,11Z,14Z,17Z))  (cytosol)
   Genes: CylT014181-RA
   Note: Reaction included by getModelFromHomology

364. 2-lysophosphatidylethanolamine O-acyl transferase (14:0/22:6(4Z,7Z,10Z,13Z,16Z,19Z)) (LPEAT_MYRS_DHA_sn2_c)
   1-Acyl-sn-glycero-3-phosphoethanolamine (n-C14:0) + Cervonyl coenzyme A => Coenzyme A + Phosphatidylethanolamine(14:0/22:6(4Z,7Z,10Z,13Z,16Z,19Z))  (cytosol)
   Genes: CylT014181-RA
   Note: Reaction included by getModelFromHomology

365. 2-lysophosphatidylethanolamine O-acyl transferase (14:0/20:4(5Z,8Z,11Z,14Z)) (LPEAT_MYRS_ARA_sn2_c)
   1-Acyl-sn-glycero-3-phosphoethanolamine (n-C14:0) + C20:4-CoA => Coenzyme A + Phosphatidylethanolamine(14:0/20:4(5Z,8Z,11Z,14Z))  (cytosol)
   Genes: CylT014181-RA
   Note: Reaction included by getModelFromHomology

366. 2-lysophosphatidylethanolamine O-acyl transferase (16:0/14:0) (LPEAT_PALM_MYRS_sn2_c)
   1-Acyl-sn-glycero-3-phosphoethanolamine (n-C16:0) + Tetradecanoyl-CoA (n-C14:0CoA) => Coenzyme A + Phosphatidylethanolamine(16:0/14:0)  (cytosol)
   Genes: CylT014181-RA
   Note: Reaction included by getModelFromHomology

367. 2-lysophosphatidylethanolamine O-acyl transferase (16:0/16:0) (LPEAT_PALM_PALM_sn2_c)
   1-Acyl-sn-glycero-3-phosphoethanolamine (n-C16:0) + Palmitoyl-CoA (n-C16:0CoA) => Coenzyme A + Phosphatidylethanolamine (dihexadecanoyl, n-C16:0)  (cytosol)
   Genes: CylT014181-RA
   Note: Reaction included by getModelFromHomology

368. 2-lysophosphatidylethanolamine O-acyl transferase (16:0/16:1(9Z)) (LPEAT_PALM_HDE_sn2_c)
   1-Acyl-sn-glycero-3-phosphoethanolamine (n-C16:0) + Hexadecenoyl-CoA (n-C16:1CoA) => Coenzyme A + Phosphatidylethanolamine(16:0/16:1(9Z))  (cytosol)
   Genes: CylT014181-RA
   Note: Reaction included by getModelFromHomology

369. 2-lysophosphatidylethanolamine O-acyl transferase (16:0/18:0) (LPEAT_PALM_STC_sn2_c)
   1-Acyl-sn-glycero-3-phosphoethanolamine (n-C16:0) + Octadecanoyl-coa => Coenzyme A + Phosphatidylethanolamine(16:0/18:0)  (cytosol)
   Genes: CylT014181-RA
   Note: Reaction included by getModelFromHomology

370. 2-lysophosphatidylethanolamine O-acyl transferase (16:0/18:1(9Z)) (LPEAT_PALM_OLE_sn2_c)
   1-Acyl-sn-glycero-3-phosphoethanolamine (n-C16:0) + Octadecenoyl-CoA (n-C18:1CoA) => Coenzyme A + Phosphatidylethanolamine(16:0/18:1(9Z))  (cytosol)
   Genes: CylT014181-RA
   Note: Reaction included by getModelFromHomology

371. 2-lysophosphatidylethanolamine O-acyl transferase (16:0/18:2(9Z,12Z)) (LPEAT_PALM_LNA_sn2_c)
   1-Acyl-sn-glycero-3-phosphoethanolamine (n-C16:0) + Linoleic coenzyme A => Coenzyme A + Phosphatidylethanolamine(16:0/18:2(9Z,12Z))  (cytosol)
   Genes: CylT014181-RA
   Note: Reaction included by getModelFromHomology

372. 2-lysophosphatidylethanolamine O-acyl transferase (16:0/18:3(9Z,12Z,15Z)) (LPEAT_PALM_ALNA_sn2_c)
   1-Acyl-sn-glycero-3-phosphoethanolamine (n-C16:0) + Alpha-Linolenoyl-CoA => Coenzyme A + Phosphatidylethanolamine(16:0/18:3(9Z,12Z,15Z))  (cytosol)
   Genes: CylT014181-RA
   Note: Reaction included by getModelFromHomology

373. 2-lysophosphatidylethanolamine O-acyl transferase (16:0/18:3(6Z,9Z,12Z)) (LPEAT_PALM_GLNA_sn2_c)
   1-Acyl-sn-glycero-3-phosphoethanolamine (n-C16:0) + Gamma-linolenoyl-CoA => Coenzyme A + Phosphatidylethanolamine(16:0/18:3(6Z,9Z,12Z))  (cytosol)
   Genes: CylT014181-RA
   Note: Reaction included by getModelFromHomology

374. 2-lysophosphatidylethanolamine O-acyl transferase (16:0/20:5(5Z,8Z,11Z,14Z,17Z)) (LPEAT_PALM_EPA_sn2_c)
   1-Acyl-sn-glycero-3-phosphoethanolamine (n-C16:0) + Timnodonyl coenzyme A => Coenzyme A + Phosphatidylethanolamine(16:0/20:5(5Z,8Z,11Z,14Z,17Z))  (cytosol)
   Genes: CylT014181-RA
   Note: Reaction included by getModelFromHomology

375. 2-lysophosphatidylethanolamine O-acyl transferase (16:0/22:6(4Z,7Z,10Z,13Z,16Z,19Z)) (LPEAT_PALM_DHA_sn2_c)
   1-Acyl-sn-glycero-3-phosphoethanolamine (n-C16:0) + Cervonyl coenzyme A => Coenzyme A + Phosphatidylethanolamine(16:0/22:6(4Z,7Z,10Z,13Z,16Z,19Z))  (cytosol)
   Genes: CylT014181-RA
   Note: Reaction included by getModelFromHomology

376. 2-lysophosphatidylethanolamine O-acyl transferase (16:0/20:4(5Z,8Z,11Z,14Z)) (LPEAT_PALM_ARA_sn2_c)
   1-Acyl-sn-glycero-3-phosphoethanolamine (n-C16:0) + C20:4-CoA => Coenzyme A + Phosphatidylethanolamine(16:0/20:4(5Z,8Z,11Z,14Z))  (cytosol)
   Genes: CylT014181-RA
   Note: Reaction included by getModelFromHomology

377. 2-lysophosphatidylethanolamine O-acyl transferase (16:1(9Z)/14:0) (LPEAT_HDE_MYRS_sn2_c)
   1-Acyl-sn-glycero-3-phosphoethanolamine (n-C16:1) + Tetradecanoyl-CoA (n-C14:0CoA) => Coenzyme A + Phosphatidylethanolamine(16:1(9Z)/14:0)  (cytosol)
   Genes: CylT014181-RA
   Note: Reaction included by getModelFromHomology

378. 2-lysophosphatidylethanolamine O-acyl transferase (16:1(9Z)/16:0) (LPEAT_HDE_PALM_sn2_c)
   1-Acyl-sn-glycero-3-phosphoethanolamine (n-C16:1) + Palmitoyl-CoA (n-C16:0CoA) => Coenzyme A + Phosphatidylethanolamine(16:1(9Z)/16:0)  (cytosol)
   Genes: CylT014181-RA
   Note: Reaction included by getModelFromHomology

379. 2-lysophosphatidylethanolamine O-acyl transferase (16:1(9Z)/16:1(9Z)) (LPEAT_HDE_HDE_sn2_c)
   1-Acyl-sn-glycero-3-phosphoethanolamine (n-C16:1) + Hexadecenoyl-CoA (n-C16:1CoA) => Coenzyme A + Phosphatidylethanolamine (dihexadec-9enoyl, n-C16:1)  (cytosol)
   Genes: CylT014181-RA
   Note: Reaction included by getModelFromHomology

380. 2-lysophosphatidylethanolamine O-acyl transferase (16:1(9Z)/18:0) (LPEAT_HDE_STC_sn2_c)
   1-Acyl-sn-glycero-3-phosphoethanolamine (n-C16:1) + Octadecanoyl-coa => Coenzyme A + Phosphatidylethanolamine(16:1(9Z)/18:0)  (cytosol)
   Genes: CylT014181-RA
   Note: Reaction included by getModelFromHomology

381. 2-lysophosphatidylethanolamine O-acyl transferase (16:1(9Z)/18:1(9Z)) (LPEAT_HDE_OLE_sn2_c)
   1-Acyl-sn-glycero-3-phosphoethanolamine (n-C16:1) + Octadecenoyl-CoA (n-C18:1CoA) => Coenzyme A + Phosphatidylethanolamine(16:1(9Z)/18:1(9Z))  (cytosol)
   Genes: CylT014181-RA
   Note: Reaction included by getModelFromHomology

382. 2-lysophosphatidylethanolamine O-acyl transferase (16:1(9Z)/18:2(9Z,12Z)) (LPEAT_HDE_LNA_sn2_c)
   1-Acyl-sn-glycero-3-phosphoethanolamine (n-C16:1) + Linoleic coenzyme A => Coenzyme A + Phosphatidylethanolamine(16:1(9Z)/18:2(9Z,12Z))  (cytosol)
   Genes: CylT014181-RA
   Note: Reaction included by getModelFromHomology

383. 2-lysophosphatidylethanolamine O-acyl transferase (16:1(9Z)/18:3(9Z,12Z,15Z)) (LPEAT_HDE_ALNA_sn2_c)
   1-Acyl-sn-glycero-3-phosphoethanolamine (n-C16:1) + Alpha-Linolenoyl-CoA => Coenzyme A + Phosphatidylethanolamine(16:1(9Z)/18:3(9Z,12Z,15Z))  (cytosol)
   Genes: CylT014181-RA
   Note: Reaction included by getModelFromHomology

384. 2-lysophosphatidylethanolamine O-acyl transferase (16:1(9Z)/18:3(6Z,9Z,12Z)) (LPEAT_HDE_GLNA_sn2_c)
   1-Acyl-sn-glycero-3-phosphoethanolamine (n-C16:1) + Gamma-linolenoyl-CoA => Coenzyme A + Phosphatidylethanolamine(16:1(9Z)/18:3(6Z,9Z,12Z))  (cytosol)
   Genes: CylT014181-RA
   Note: Reaction included by getModelFromHomology

385. 2-lysophosphatidylethanolamine O-acyl transferase (16:1(9Z)/20:5(5Z,8Z,11Z,14Z,17Z)) (LPEAT_HDE_EPA_sn2_c)
   1-Acyl-sn-glycero-3-phosphoethanolamine (n-C16:1) + Timnodonyl coenzyme A => Coenzyme A + Phosphatidylethanolamine(16:1(9Z)/20:5(5Z,8Z,11Z,14Z,17Z))  (cytosol)
   Genes: CylT014181-RA
   Note: Reaction included by getModelFromHomology

386. 2-lysophosphatidylethanolamine O-acyl transferase (16:1(9Z)/22:6(4Z,7Z,10Z,13Z,16Z,19Z)) (LPEAT_HDE_DHA_sn2_c)
   1-Acyl-sn-glycero-3-phosphoethanolamine (n-C16:1) + Cervonyl coenzyme A => Coenzyme A + Phosphatidylethanolamine(16:1(9Z)/22:6(4Z,7Z,10Z,13Z,16Z,19Z))  (cytosol)
   Genes: CylT014181-RA
   Note: Reaction included by getModelFromHomology

387. 2-lysophosphatidylethanolamine O-acyl transferase (16:1(9Z)/20:4(5Z,8Z,11Z,14Z)) (LPEAT_HDE_ARA_sn2_c)
   1-Acyl-sn-glycero-3-phosphoethanolamine (n-C16:1) + C20:4-CoA => Coenzyme A + Phosphatidylethanolamine(16:1(9Z)/20:4(5Z,8Z,11Z,14Z))  (cytosol)
   Genes: CylT014181-RA
   Note: Reaction included by getModelFromHomology

388. 2-lysophosphatidylethanolamine O-acyl transferase (18:0/14:0) (LPEAT_STC_MYRS_sn2_c)
   1-Acyl-sn-glycero-3-phosphoethanolamine (n-C18:0) + Tetradecanoyl-CoA (n-C14:0CoA) => Coenzyme A + Phosphatidylethanolamine(18:0/14:0)  (cytosol)
   Genes: CylT014181-RA
   Note: Reaction included by getModelFromHomology

389. 2-lysophosphatidylethanolamine O-acyl transferase (18:0/16:0) (LPEAT_STC_PALM_sn2_c)
   1-Acyl-sn-glycero-3-phosphoethanolamine (n-C18:0) + Palmitoyl-CoA (n-C16:0CoA) => Coenzyme A + Phosphatidylethanolamine(18:0/16:0)  (cytosol)
   Genes: CylT014181-RA
   Note: Reaction included by getModelFromHomology

390. 2-lysophosphatidylethanolamine O-acyl transferase (18:0/16:1(9Z)) (LPEAT_STC_HDE_sn2_c)
   1-Acyl-sn-glycero-3-phosphoethanolamine (n-C18:0) + Hexadecenoyl-CoA (n-C16:1CoA) => Coenzyme A + Phosphatidylethanolamine(18:0/16:1(9Z))  (cytosol)
   Genes: CylT014181-RA
   Note: Reaction included by getModelFromHomology

391. 2-lysophosphatidylethanolamine O-acyl transferase (18:0/18:0) (LPEAT_STC_STC_sn2_c)
   1-Acyl-sn-glycero-3-phosphoethanolamine (n-C18:0) + Octadecanoyl-coa => Coenzyme A + Phosphatidylethanolamine (dioctadecanoyl, n-C18:0)  (cytosol)
   Genes: CylT014181-RA
   Note: Reaction included by getModelFromHomology

392. 2-lysophosphatidylethanolamine O-acyl transferase (18:0/18:1(9Z)) (LPEAT_STC_OLE_sn2_c)
   1-Acyl-sn-glycero-3-phosphoethanolamine (n-C18:0) + Octadecenoyl-CoA (n-C18:1CoA) => Coenzyme A + Phosphatidylethanolamine (18:0/18:1(9Z))  (cytosol)
   Genes: CylT014181-RA
   Note: Reaction included by getModelFromHomology

393. 2-lysophosphatidylethanolamine O-acyl transferase (18:0/18:2(9Z,12Z)) (LPEAT_STC_LNA_sn2_c)
   1-Acyl-sn-glycero-3-phosphoethanolamine (n-C18:0) + Linoleic coenzyme A => Coenzyme A + Phosphatidylethanolamine(18:0/18:2(9Z,12Z))  (cytosol)
   Genes: CylT014181-RA
   Note: Reaction included by getModelFromHomology

394. 2-lysophosphatidylethanolamine O-acyl transferase (18:0/18:3(9Z,12Z,15Z)) (LPEAT_STC_ALNA_sn2_c)
   1-Acyl-sn-glycero-3-phosphoethanolamine (n-C18:0) + Alpha-Linolenoyl-CoA => Coenzyme A + Phosphatidylethanolamine(18:0/18:3(9Z,12Z,15Z))  (cytosol)
   Genes: CylT014181-RA
   Note: Reaction included by getModelFromHomology

395. 2-lysophosphatidylethanolamine O-acyl transferase (18:0/18:3(6Z,9Z,12Z)) (LPEAT_STC_GLNA_sn2_c)
   1-Acyl-sn-glycero-3-phosphoethanolamine (n-C18:0) + Gamma-linolenoyl-CoA => Coenzyme A + Phosphatidylethanolamine(18:0/18:3(6Z,9Z,12Z))  (cytosol)
   Genes: CylT014181-RA
   Note: Reaction included by getModelFromHomology

396. 2-lysophosphatidylethanolamine O-acyl transferase (18:0/20:5(5Z,8Z,11Z,14Z,17Z)) (LPEAT_STC_EPA_sn2_c)
   1-Acyl-sn-glycero-3-phosphoethanolamine (n-C18:0) + Timnodonyl coenzyme A => Coenzyme A + Phosphatidylethanolamine(18:0/20:5(5Z,8Z,11Z,14Z,17Z))  (cytosol)
   Genes: CylT014181-RA
   Note: Reaction included by getModelFromHomology

397. 2-lysophosphatidylethanolamine O-acyl transferase (18:0/22:6(4Z,7Z,10Z,13Z,16Z,19Z)) (LPEAT_STC_DHA_sn2_c)
   1-Acyl-sn-glycero-3-phosphoethanolamine (n-C18:0) + Cervonyl coenzyme A => Coenzyme A + Phosphatidylethanolamine(18:0/22:6(4Z,7Z,10Z,13Z,16Z,19Z))  (cytosol)
   Genes: CylT014181-RA
   Note: Reaction included by getModelFromHomology

398. 2-lysophosphatidylethanolamine O-acyl transferase (18:0/20:4(5Z,8Z,11Z,14Z)) (LPEAT_STC_ARA_sn2_c)
   1-Acyl-sn-glycero-3-phosphoethanolamine (n-C18:0) + C20:4-CoA => Coenzyme A + Phosphatidylethanolamine(18:0/20:4(5Z,8Z,11Z,14Z))  (cytosol)
   Genes: CylT014181-RA
   Note: Reaction included by getModelFromHomology

399. 2-lysophosphatidylethanolamine O-acyl transferase (18:1(9Z)/14:0) (LPEAT_OLE_MYRS_sn2_c)
   1-Acyl-sn-glycero-3-phosphoethanolamine (n-C18:1) + Tetradecanoyl-CoA (n-C14:0CoA) => Coenzyme A + Phosphatidylethanolamine(18:1(9Z)/14:0)  (cytosol)
   Genes: CylT014181-RA
   Note: Reaction included by getModelFromHomology

400. 2-lysophosphatidylethanolamine O-acyl transferase (18:1(9Z)/16:0) (LPEAT_OLE_PALM_sn2_c)
   1-Acyl-sn-glycero-3-phosphoethanolamine (n-C18:1) + Palmitoyl-CoA (n-C16:0CoA) => Coenzyme A + Phosphatidylethanolamine(18:1(9Z)/16:0)  (cytosol)
   Genes: CylT014181-RA
   Note: Reaction included by getModelFromHomology

401. 2-lysophosphatidylethanolamine O-acyl transferase (18:1(9Z)/16:1(9Z)) (LPEAT_OLE_HDE_sn2_c)
   1-Acyl-sn-glycero-3-phosphoethanolamine (n-C18:1) + Hexadecenoyl-CoA (n-C16:1CoA) => Coenzyme A + Phosphatidylethanolamine(18:1(9Z)/16:1(9Z))  (cytosol)
   Genes: CylT014181-RA
   Note: Reaction included by getModelFromHomology

402. 2-lysophosphatidylethanolamine O-acyl transferase (18:1(9Z)/18:0) (LPEAT_OLE_STC_sn2_c)
   1-Acyl-sn-glycero-3-phosphoethanolamine (n-C18:1) + Octadecanoyl-coa => Coenzyme A + Phosphatidylethanolamine(18:1(9Z)/18:0)  (cytosol)
   Genes: CylT014181-RA
   Note: Reaction included by getModelFromHomology

403. 2-lysophosphatidylethanolamine O-acyl transferase (18:1(9Z)/18:1(9Z)) (LPEAT_OLE_OLE_sn2_c)
   1-Acyl-sn-glycero-3-phosphoethanolamine (n-C18:1) + Octadecenoyl-CoA (n-C18:1CoA) => Coenzyme A + Phosphatidylethanolamine(18:1(9Z)/18:1(9Z))  (cytosol)
   Genes: CylT014181-RA
   Note: Reaction included by getModelFromHomology

404. 2-lysophosphatidylethanolamine O-acyl transferase (18:1(9Z)/18:2(9Z,12Z)) (LPEAT_OLE_LNA_sn2_c)
   1-Acyl-sn-glycero-3-phosphoethanolamine (n-C18:1) + Linoleic coenzyme A => Coenzyme A + Phosphatidylethanolamine(18:1(9Z)/18:2(9Z,12Z))  (cytosol)
   Genes: CylT014181-RA
   Note: Reaction included by getModelFromHomology

405. 2-lysophosphatidylethanolamine O-acyl transferase (18:1(9Z)/18:3(9Z,12Z,15Z)) (LPEAT_OLE_ALNA_sn2_c)
   1-Acyl-sn-glycero-3-phosphoethanolamine (n-C18:1) + Alpha-Linolenoyl-CoA => Coenzyme A + Phosphatidylethanolamine(18:1(9Z)/18:3(9Z,12Z,15Z))  (cytosol)
   Genes: CylT014181-RA
   Note: Reaction included by getModelFromHomology